431947.7 (emmamglass/PATHGENN): Exchange and demand reactions
Organism: Porphyromonas gingivalis ATCC 33277
52 reactions.

Boundary reactions, extracellular, both ways: Fe2+; L-Cysteine; Citrulline; Riboflavin; L-Valine; Mg; Phosphate; Na+; L-Methionine; Thiamin; L-Phenylalanine; L-Histidine; L-Alanine; BIOT; Deoxycytidine; Mn2+; PAN; L-Tyrosine; L-Leucine; Orotate; Co2+; 3-Oxalomalate; Cl-; Ca2+; L-Tryptophan; Tetrathionate; K+; Pyridoxol; Adenosine; Trithionate; L-Proline; Oxaloacetate; Folate; H+; Sulfite; Menaquinol 8; H2O; Nitrite; methymenaquinol 7; D-fructose-6-phosphate; L-Arginine; L-Asparagine; L-Aspartate; L-Glutamine; L-Glutamate; Glycine; L-Isoleucine; L-Lysine; L-Serine; L-Threonine; D-Glucose.
Boundary reactions, cytosol, leaves the system: Biomass.